One subsystem of Gut microbiome atlas model msp_1628, a genome-scale metabolic model of Lachnoclostridium sp. An118 (metagenomic species pangenome msp_1628): 3 reactions.
The model file names no subsystems; reactions are grouped by the subsystem or pathway that their identifiers have in BiGG, VMH, KEGG or MetaCyc, so a group may be only a fragment of its pathway.

1. 4-Hydroxy-4-carboxymethyl-2-oxoglutarate pyruvate-lyase, EC 4.1.3.17
   4-Carboxy-4-hydroxy-2-oxoadipate → Pyruvate + Oxaloacetate  (cytosol)

2. 4-Hydroxy-4-methyl-2-oxoglutarate pyruvate-lyase, EC 4.1.3.17
   2 Pyruvate → Parapyruvate  (cytosol)

3. 4-Carboxymuconolactone carboxy-lyase, EC 4.1.1.44
   H+ + 4-Carboxymuconolactone ⇌ CO2 + 3-oxoadipate-enol-lactone  (cytosol)

Subsystem: Benzoate degradation